Terpenoid backbone biosynthesis in Bacillus subtilis str. 168
Subsystem of AGORA 1.03 Bacillus subtilis str. 168, a genome-scale metabolic model of Bacillus subtilis str. 168. It holds 17 reactions and 10 genes.

1. 1-deoxy-D-xylulose 5-phosphate synthase, EC 2.2.1.7
   Glyceraldehyde 3-phosphate + proton + pyruvate → carbon dioxide + 1-deoxy-D-xylulose 5-phosphate  (cytosol)
   Genes: 224308.1.peg.2431

2. 1-deoxy-D-xylulose reductoisomerase, reversible
   1-deoxy-D-xylulose 5-phosphate + proton + Nicotinamide adenine dinucleotide phosphate - reduced ⇌ 2-C-methyl-D-erythritol 4-phosphate + Nicotinamide adenine dinucleotide phosphate  (cytosol)
   Genes: g.423.peg.47

3. 2-C-methyl-D-erythritol 4-phosphate cytidylyltransferase, EC 2.7.7.60
   2-C-methyl-D-erythritol 4-phosphate + CTP + proton → 4-(cytidine 5-diphospho)-2-C-methyl-D-erythritol + Diphosphate  (cytosol)
   Genes: g.423.peg.4217

4. 4-(cytidine 5-diphospho)-2-C-methyl-D-erythritol kinase, EC 2.7.1.148
   4-(cytidine 5-diphospho)-2-C-methyl-D-erythritol + ATP → 2-phospho-4-(cytidine 5-diphospho)-2-C-methyl-D-erythritol + ADP + proton  (cytosol)
   Genes: g.423.peg.3512

5. 2-C-methyl-D-erythritol 2,4-cyclodiphosphate synthase, EC 4.6.1.12
   2-phospho-4-(cytidine 5-diphospho)-2-C-methyl-D-erythritol → 2-C-methyl-D-erythritol 2,4-cyclodiphosphate + CMP  (cytosol)
   Genes: g.423.peg.4244

6. 2C-methyl-D-erythritol 2,4 cyclodiphosphate dehydratase
   2-C-methyl-D-erythritol 2,4-cyclodiphosphate + Nicotinamide adenine dinucleotide - reduced → 1-hydroxy-2-methyl-2-(E)-butenyl 4-diphosphate + Water + Nicotinamide adenine dinucleotide  (cytosol)
   Genes: g.423.peg.1373

7. 1-hydroxy-2-methyl-2-(E)-butenyl 4-diphosphate reductase (dmpp), EC 1.17.1.2
   1-hydroxy-2-methyl-2-(E)-butenyl 4-diphosphate + proton + Nicotinamide adenine dinucleotide - reduced → Dimethylallyl diphosphate + Water + Nicotinamide adenine dinucleotide  (cytosol)
   Genes: g.423.peg.1140

8. 4-hydroxy-3-methylbut-2-enyl diphosphate reductase (NADP), reversible
   1-hydroxy-2-methyl-2-(E)-butenyl 4-diphosphate + proton + Nicotinamide adenine dinucleotide phosphate - reduced ⇌ Dimethylallyl diphosphate + Water + Nicotinamide adenine dinucleotide phosphate  (cytosol)
   Genes: g.423.peg.1140

9. 1-hydroxy-2-methyl-2-(E)-butenyl 4-diphosphate reductase (ipdp), EC 1.17.1.2
   1-hydroxy-2-methyl-2-(E)-butenyl 4-diphosphate + proton + Nicotinamide adenine dinucleotide - reduced → Water + Isopentenyl diphosphate + Nicotinamide adenine dinucleotide  (cytosol)
   Genes: g.423.peg.1140

10. geranylgeranyltranstransferase, EC 2.5.1.81
   2-trans,6-trans,10-trans-geranylgeranyl diphosphate(3-) + Isopentenyl diphosphate → all-trans-Pentaprenyl diphosphate + Diphosphate  (cytosol)
   Genes: g.423.peg.1095 or g.423.peg.1425

11. trans-pentaprenyltranstransferase, EC 2.5.1.-
   Isopentenyl diphosphate + all-trans-Pentaprenyl diphosphate → all-trans-Hexaprenyl diphosphate + Diphosphate  (cytosol)
   Genes: g.423.peg.1095 or g.423.peg.1425

12. trans-hexaprenyltranstransferase, EC 2.5.1.-
   all-trans-Hexaprenyl diphosphate + Isopentenyl diphosphate → all-trans-Heptaprenyl diphosphate + Diphosphate  (cytosol)
   Genes: g.423.peg.1095 and g.423.peg.1425

13. all-trans-Heptaprenyltransferase
   all-trans-Heptaprenyl diphosphate + Isopentenyl diphosphate → all-trans-Octaprenyl diphosphate + Diphosphate  (cytosol)
   Genes: unknown gene

14. isopentenyl-diphosphateNAD(P)+ oxidoreductase
   1-hydroxy-2-methyl-2-(E)-butenyl 4-diphosphate + proton + Nicotinamide adenine dinucleotide phosphate - reduced → Water + Isopentenyl diphosphate + Nicotinamide adenine dinucleotide phosphate  (cytosol)
   Genes: g.423.peg.1140

15. geranylgeranyltransferase
   2 2-trans,6-trans,10-trans-geranylgeranyl diphosphate(3-) ⇌ Prephytoene diphosphate + Diphosphate  (cytosol)
   Genes: g.423.peg.766

16. geranylgeranyltransferase
   Prephytoene diphosphate ⇌ Phytoene + Diphosphate  (cytosol)
   Genes: g.423.peg.766

17. geranylgeranyltransferase
   Prephytoene diphosphate ⇌ 15-cis-Phytoene + Diphosphate  (cytosol)
   Genes: g.423.peg.766